# Glycerolipid metabolism - Listeria monocytogenes WSLC1042 (serotype 4b)
KEGG pathway lmox00561
Organism: Listeria monocytogenes WSLC1042 (serotype 4b) (Prokaryotes > Bacteria > Bacilli > Listeria)
The steps and any description are KEGG's general ones. This genome's genes are matched to them by orthology.
Class: Metabolism > Lipid metabolism

Reactions:
1-Acyl-sn-glycerol 3-phosphate => Phosphatidate. Phosphatidate + CoA <=> 1-Acyl-sn-glycerol 3-phosphate + Acyl-CoA (R02241, EC 2.3.1.51). Catalysed by 1-acyl-sn-glycerol-3-phosphate acyltransferase: AX24_05780.
Glycerol => sn-Glycerol 3-phosphate. ATP + Glycerol <=> ADP + sn-Glycerol 3-phosphate (R00847, EC 2.7.1.30). Catalysed by glycerol kinase: AX24_02565, glpK (AX24_05195).
Acyl phosphate + sn-Glycerol 3-phosphate => 1-Acyl-sn-glycerol 3-phosphate. Acyl phosphate + sn-Glycerol 3-phosphate <=> 1-Acyl-sn-glycerol 3-phosphate + Orthophosphate (R12241, EC 2.3.1.275). Catalysed by acyl phosphate:glycerol-3-phosphate acyltransferase: AX24_03875.
1,2-Diacyl-sn-glycerol => Phosphatidate. ATP + 1,2-Diacyl-sn-glycerol <=> ADP + Phosphatidate (R02240, EC 2.7.1.107). Catalysed by diacylglycerol kinase (ATP): AX24_06490.
Diglucosyldiacylglycerol => Glycerophosphoglycoglycerolipid. Phosphatidylglycerol + Diglucosyldiacylglycerol <=> 1,2-Diacyl-sn-glycerol + Glycerophosphoglycoglycerolipid (R05081, EC 2.7.8.20). Catalysed by lipoteichoic acid synthase: AX24_02010.
1,2-Diacyl-sn-glycerol => 1,2-Diacyl-3-alpha-D-glucosyl-sn-glycerol. UDP-glucose + 1,2-Diacyl-sn-glycerol <=> UDP + 1,2-Diacyl-3-alpha-D-glucosyl-sn-glycerol (R10850, EC 2.4.1.337). Catalysed by 1,2-diacylglycerol 3-alpha-glucosyltransferase: AX24_10725.
alpha-Kojibiosyldiacylglycerol => Glycerophosphoglycoglycerolipid. Phosphatidylglycerol + alpha-Kojibiosyldiacylglycerol <=> 1,2-Diacyl-sn-glycerol + Glycerophosphoglycoglycerolipid (R10849, EC 2.7.8.20). Catalysed by lipoteichoic acid synthase: AX24_02010.
Glycerol <=> Glycerone. Glycerol + NAD+ <=> Glycerone + NADH + H+ (R01034, EC 1.1.1.6). Catalysed by glycerol dehydrogenase: AX24_14505.
Glycerone => Glycerone phosphate. Phosphoenolpyruvate + Glycerone <=> Pyruvate + Glycerone phosphate (R01012, EC 2.7.1.121). Catalysed by phosphoenolpyruvate---glycerone phosphotransferase subunit DhaK: AX24_11545, AX24_14525; phosphoenolpyruvate---glycerone phosphotransferase subunit DhaL: AX24_11550, AX24_14520; phosphoenolpyruvate---glycerone phosphotransferase subunit DhaM: AX24_11555, AX24_14540.
D-Glycerate => 2-Phospho-D-glycerate. D-Glycerate + ATP <=> 2-Phospho-D-glycerate + ADP (R08572, EC 2.7.1.165). Catalysed by glycerate 2-kinase: AX24_11815, AX24_12355.
Acyl-[acyl-carrier protein] => Acyl phosphate. Acyl-[acyl-carrier protein] + Orthophosphate <=> Acyl phosphate + Acyl-carrier protein (R12240, EC 2.3.1.274). Catalysed by phosphate acyltransferase: AX24_06810.

Compounds on the reference map, across all species:
UDP-glucose; Acyl-CoA; sn-Glycerol 3-phosphate; D-Glucose 1-phosphate; Glycerone phosphate; Glycerol; Fatty acid; Acyl-[acyl-carrier protein]; Glycerone; 3-Phospho-D-glycerate; D-Glycerate; Phosphatidate; Triacylglycerol; D-Glyceraldehyde; 2-Phospho-D-glycerate; 1,2-Diacyl-sn-glycerol; 1-Acyl-sn-glycerol 3-phosphate; 3-Hydroxypropanal; 1-Acylglycerol; Acyl phosphate; Propane-1,3-diol; 1,2-Diacyl-3-beta-D-galactosyl-sn-glycerol; 3-D-Glucosyl-1,2-diacylglycerol; 2-Acyl-3-O-(beta-D-galactosyl)-sn-glycerol; 1,2-Diacyl-3-[3-(alpha-D-N-acetylneuraminyl)-beta-D-galactosyl]-sn-glycerol; 3-beta-D-Galactosyl-sn-glycerol; Digalactosyl-diacylglycerol; Acyl1-monogalactosyl-diacylglycerol; Diglucosyldiacylglycerol; Glycerophosphoglycoglycerolipid; Lipoteichoic acid; 1,2-Diacyl-3-alpha-D-glucosyl-sn-glycerol; alpha-Kojibiosyldiacylglycerol; UDP-6-sulfoquinovose; Sulfoquinovosyldiacylglycerol; Glycerophosphoglycoglycerolipid; Lipoteichoic acid; 1,2-Diacyl-3-O-[beta-D-galactosyl-(1->6)-beta-D-galactosyl]-sn-glycerol

Related pathways:
Glycolysis / Gluconeogenesis; Fatty acid degradation; Glycerophospholipid metabolism
